AGORA2 Streptococcus pneumoniae 2080076: Nucleotide salvage pathway
Organism: Streptococcus pneumoniae 2080076
4 reactions and 4 genes.

1. Adenine Phosphoribosyltransferase, EC 2.4.2.7, 2.4.2.8
   Adenine + 5-Phospho-alpha-D-ribose 1-diphosphate -> AMP + Diphosphate  (cytosol)
   Genes: AMCSP16_RS10185
   Rhea 16612; KEGG R00190; MetaNetX MNXR95482

2. Guanine Phosphoribosyltransferase, EC 2.4.2.22, 2.4.2.7, 2.4.2.8
   Guanine + 5-Phospho-alpha-D-ribose 1-diphosphate -> GMP + Diphosphate  (cytosol)
   Genes: AMCSP16_RS13510
   Rhea 25427; KEGG R01229; MetaNetX MNXR100409

3. Hypoxanthine Phosphoribosyltransferase (Hypoxanthine), EC 2.4.2.8
   Hypoxanthine + 5-Phospho-alpha-D-ribose 1-diphosphate -> IMP + Diphosphate  (cytosol)
   Genes: AMCSP16_RS13510
   Rhea 17976; KEGG R01132; MetaNetX MNXR100752

4. uracil phosphoribosyltransferase, EC 2.4.2.9
   5-Phospho-alpha-D-ribose 1-diphosphate + uracil -> Diphosphate + UMP  (cytosol)
   Genes: (AMCSP16_RS06430 or AMCSP16_RS08865) and AMCSP16_RS08865
   KEGG R00966; MetaNetX MNXR105142

Genes: AMCSP16_RS10185, AMCSP16_RS13510, AMCSP16_RS06430, AMCSP16_RS08865